One subsystem of M_xanthus_model_V5_4 (BondonMickael/M_xanthus-E_coli-Predation), a genome-scale metabolic model of an organism or community that the file does not name: 37 reactions and 40 genes.
The model file names no subsystems; reactions are grouped by the subsystem or pathway that their identifiers have in BiGG, VMH, KEGG or MetaCyc, so a group may be only a fragment of its pathway.

- (R)-3-Hydroxyoctanoyl-[acyl-carrier protein] <-> (2E)-Octenoyl-[acp] + H2O in the cytosol. (3R)-3-Hydroxybutanoyl-[acyl-carrier-protein] hydro-lyase (EC 4.2.1.58, 2.3.1.86, 4.2.1.59, 2.3.1.85, 4.2.1.61), encoded by MXAN_6393 and MXAN_4725 and MXAN_6397. KEGG R04537; MetaNetX MNXR94888.
- NAD + Octanoyl-ACP <-> (2E)-Octenoyl-[acp] + H+ + NADH in the cytosol. Octanoyl-[acyl-carrier protein]:malonyl-CoA C-acyltransferase(decarboxylating, oxoacyl- and enoyl-reducing) [c] (EC 2.3.1.86, 1.3.1.9), encoded by MXAN_6034. KEGG R04958; MetaNetX MNXR109249.
- ATP + Holo-[carboxylase] + H2CO3 -> ADP + Carboxybiotin-carboxyl-carrier protein + H+ + Phosphate in the cytosol. biotin-carboxyl-carrier-protein:carbon-dioxide ligase (ADP-forming) (EC 6.3.4.14), encoded by MXAN_5768 and MXAN_5767 and MXAN_4152. Rhea 13504; KEGG R04385; MetaNetX MNXR96330.
- Dodecanoyl-ACP + NAD <-> (2E)-Dodecenoyl-[acp] + H+ + NADH in the cytosol. Dodecanoyl-[acyl-carrier protein]:malonyl-CoA C-acyltransferase(decarboxylating, oxoacyl- and enoyl-reducing) [c] (EC 2.3.1.86, 1.3.1.9), encoded by MXAN_6034. KEGG R04724; MetaNetX MNXR109080.
- D-3-Hydroxydodecanoyl-[acp] <-> (2E)-Dodecenoyl-[acp] + H2O in the cytosol. (3R)-3-Hydroxybutanoyl-[acyl-carrier-protein] hydro-lyase (EC 4.2.1.58, 2.3.1.86, 4.2.1.60, 4.2.1.59, 2.3.1.85, 4.2.1.61), encoded by MXAN_6393 and MXAN_4725 and MXAN_6397. KEGG R04965; MetaNetX MNXR94877, MNXR122851.
- (R)-3-Hydroxybutanoyl-[acyl-carrier protein] <-> But-2-enoyl-[acyl-carrier protein] + H2O in the cytosol. (3R)-3-Hydroxybutanoyl-[acyl-carrier-protein] hydro-lyase (EC 4.2.1.58), encoded by MXAN_6393 and MXAN_4725 and MXAN_6397. KEGG R04428; MetaNetX MNXR94886.
- Butyryl-ACP + NAD <-> But-2-enoyl-[acyl-carrier protein] + H+ + NADH in the cytosol. Butyryl-[acyl-carrier protein]:malonyl-CoA C-acyltransferase(decarboxylating, oxoacyl- and enoyl-reducing) [c] (EC 2.3.1.86, 1.3.1.9), encoded by MXAN_6034. KEGG R04429; MetaNetX MNXR108883.
- HMA <-> H2O + (2E)-Tetradecenoyl-[acp] in the cytosol. (3R)-3-Hydroxypalmitoyl-[acyl-carrier-protein] hydro-lyase (EC 4.2.1.59, 4.2.1.61, 2.3.1.85, 2.3.1.86), encoded by MXAN_6393 and MXAN_4725 and MXAN_6397. KEGG R04568; MetaNetX MNXR94879.
- Myristoyl-ACP + NAD <-> H+ + NADH + (2E)-Tetradecenoyl-[acp] in the cytosol. Tetradecanoyl-[acyl-carrier protein]:malonyl-CoA C-acyltransferase(decarboxylating, oxoacyl- and enoyl-reducing) [c] (EC 2.3.1.86, 1.3.1.9), encoded by MXAN_6034. KEGG R04966; MetaNetX MNXR109255.
- CoA + hexadecanoyl-acp <-> ACP + Palmitoyl-CoA in the cytosol. [Acyl-carrier-protein] acetyltransferase [c], encoded by MXAN_4771. KEGG R10700; MetaNetX MNXR114020.
- ACP + Malonyl-CoA <-> CoA + Malonyl-acyl-carrierprotein- in the cytosol. Malonyl-CoA:[acyl-carrier-protein] S-malonyltransferase [c] (EC 2.3.1.85, 2.3.1.86, 2.3.1.39), encoded by MXAN_3949 and MXAN_4771 and MXAN_3894 and MXAN_6392 and MXAN_4769 and MXAN_6637. Rhea 41795; KEGG R01626; MetaNetX MNXR101421.
- Butyryl-ACP + H+ + Malonyl-acyl-carrierprotein- -> 3-Oxohexanoyl-[acp] + ACP + CO2 in the cytosol. butyryl-[acyl-carrier protein]:malonyl-[acyl-carrier-protein] C-acyltransferase (decarboxylating) [c] (EC 2.3.1.180, 2.3.1.86, 2.3.1.41, 2.3.1.85, 2.3.1.179), encoded by (MXAN_7353 and MXAN_7242 and MXAN_0215) or (MXAN_6401 and MXAN_4768 and MXAN_6395 and MXAN_5868 and MXAN_6400 and MXAN_2476 and MXAN_6396) or (MXAN_1814 and MXAN_2097). Rhea 42251; KEGG R04952; MetaNetX MNXR109245.
- D-3-Hydroxyhexanoyl-[acp] + NADP <-> 3-Oxohexanoyl-[acp] + H+ + NADPH in the cytosol. (3R)-3-Hydroxyhexanoyl-[acyl-carrier-protein]:NADP+ oxidoreductase (EC 1.1.1.100, 2.3.1.85, 2.3.1.86), encoded by MXAN_4770 or MXAN_4770. KEGG R04953; MetaNetX MNXR94952, MNXR122847.
- Acetyl-ACP + H+ + Malonyl-acyl-carrierprotein- <-> ACP + Acetoacetyl-ACP + CO2 in the cytosol. Acyl-[acyl-carrier-protein]:malonyl-[acyl-carrier-protein] C-acyltransferase (decarboxylating) [c] (EC 2.3.1.180, 2.3.1.86, 2.3.1.41, 2.3.1.85, 2.3.1.179), encoded by (MXAN_7353 and MXAN_7242 and MXAN_0215) or (MXAN_6401 and MXAN_4768 and MXAN_6395 and MXAN_5868 and MXAN_6400 and MXAN_2476 and MXAN_6396) or (MXAN_1814 and MXAN_2097). KEGG R04355; MetaNetX MNXR100912.
- ACP + Acetyl-CoA <-> Acetyl-ACP + CoA in the cytosol. acetyl-CoA:[acyl-carrier-protein] S-acetyltransferase (EC 2.3.1.180, 2.3.1.86, 2.3.1.85, 2.3.1.38, 2.3.1.179), encoded by MXAN_3949 and MXAN_3894 and MXAN_6392 and MXAN_4769 and MXAN_6637. KEGG R01624; MetaNetX MNXR95376.
- H2O + Palmitoyl-ACP <-> Palmitate + ACP + H+ in the cytosol. Oleoyl-[acyl-carrier-protein] hydrolase (EC 2.3.1.85, 3.1.2.14), encoded by xx.
- ATP + CoA + Palmitate <-> AMP + Palmitoyl-CoA + PPi in the cytosol. Palmitate:CoA ligase (AMP-forming) (EC 6.2.1.3), encoded by MXAN_6374 and MXAN_3518 and MXAN_2536 and MXAN_1573 and MXAN_0225 and MXAN_7148 and MXAN_1528 and MXAN_0216 and MXAN_2959. Rhea 30754; KEGG R01280; MetaNetX MNXR99153.
- (R)-3-Hydroxybutanoyl-[acyl-carrier protein] + NADP <-> Acetoacetyl-ACP + H+ + NADPH in the cytosol. (3R)-3-Hydroxybutanoyl-[acyl-carrier protein]:NADP+ oxidoreductase (EC 1.1.1.100, 2.3.1.85, 2.3.1.86), encoded by MXAN_4770 or MXAN_4770. KEGG R04533; MetaNetX MNXR94951.
- H+ + Hexanoyl-ACP + Malonyl-acyl-carrierprotein- -> 3-oxooctanoyl-acp + ACP + CO2 in the cytosol. hexanoyl-[acyl-carrier protein]:malonyl-[acyl-carrier-protein] C-acyltransferase (decarboxylating) [c] (EC 2.3.1.180, 2.3.1.86, 2.3.1.41, 2.3.1.85, 2.3.1.179), encoded by (MXAN_7353 and MXAN_7242 and MXAN_0215) or (MXAN_6401 and MXAN_4768 and MXAN_6395 and MXAN_5868 and MXAN_6400 and MXAN_2476 and MXAN_6396) or (MXAN_1814 and MXAN_2097). KEGG R04957; MetaNetX MNXR109248.
- (R)-3-Hydroxyoctanoyl-[acyl-carrier protein] + NADP <-> 3-oxooctanoyl-acp + H+ + NADPH in the cytosol. (3R)-3-Hydroxyoctanoyl-[acyl-carrier-protein]:NADP+ oxidoreductase (EC 1.1.1.100, 2.3.1.85, 2.3.1.86), encoded by MXAN_4770 or MXAN_4770. KEGG R04536; MetaNetX MNXR94953.
- Acetyl-CoA + H+ + Malonyl-acyl-carrierprotein- -> Acetoacetyl-ACP + CO2 + CoA in the cytosol. FabH [c] (EC 2.3.1.180), encoded by MXAN_7353 and MXAN_7242 and MXAN_0215. Rhea 12081, 12083; KEGG R10707; MetaNetX MNXR100913.
- Decanoyl-ACP + H+ + Malonyl-acyl-carrierprotein- -> 3-oxododecanoyl-acp + ACP + CO2 in the cytosol. Decanoyl-[acyl-carrier protein]:malonyl-[acyl-carrier-protein] C-acyltransferase (decarboxylating) [c] (EC 2.3.1.180, 2.3.1.86, 2.3.1.41, 2.3.1.85, 2.3.1.179), encoded by (MXAN_7353 and MXAN_7242 and MXAN_0215) or (MXAN_6401 and MXAN_4768 and MXAN_6395 and MXAN_5868 and MXAN_6400 and MXAN_2476 and MXAN_6396) or (MXAN_1814 and MXAN_2097). KEGG R04963; MetaNetX MNXR109254.
- D-3-Hydroxydodecanoyl-[acp] + NADP <-> 3-oxododecanoyl-acp + H+ + NADPH in the cytosol. (3R)-3-Hydroxydodecanoyl-[acyl-carrier-protein]:NADP+ oxidoreductase (EC 1.1.1.100, 2.3.1.85, 2.3.1.86), encoded by MXAN_4770 or MXAN_4770. KEGG R04964; MetaNetX MNXR122850, MNXR94942.
- Dodecanoyl-ACP + H+ + Malonyl-acyl-carrierprotein- -> 3-oxotetradecanoyl-acp + ACP + CO2 in the cytosol. dodecanoyl-[acyl-carrier-protein]:malonyl-[acyl-carrier-protein] C-acyltransferase (decarboxylating) [c] (EC 2.3.1.180, 2.3.1.86, 2.3.1.41, 2.3.1.85, 2.3.1.179), encoded by (MXAN_7353 and MXAN_7242 and MXAN_0215) or (MXAN_6401 and MXAN_4768 and MXAN_6395 and MXAN_5868 and MXAN_6400 and MXAN_2476 and MXAN_6396) or (MXAN_1814 and MXAN_2097). KEGG R04726; MetaNetX MNXR109082.
- HMA + NADP <-> 3-oxotetradecanoyl-acp + H+ + NADPH in the cytosol. (3R)-3-Hydroxytetradecanoyl-[acyl-carrier-protein]:NADP+ oxidoreductase [c] (EC 1.1.1.100, 2.3.1.85, 2.3.1.86), encoded by MXAN_4770 or MXAN_4770. KEGG R04566; MetaNetX MNXR94944.
- H+ + Malonyl-acyl-carrierprotein- + Myristoyl-ACP -> 3-oxohexadecanoyl-acp + ACP + CO2 in the cytosol. Tetradecanoyl-[acyl-carrier protein]:malonyl-[acyl-carrier-protein] C-acyltransferase (decarboxylating) [c] (EC 2.3.1.180, 2.3.1.86, 2.3.1.41, 2.3.1.85, 2.3.1.179), encoded by (MXAN_7353 and MXAN_7242 and MXAN_0215) or (MXAN_6401 and MXAN_4768 and MXAN_6395 and MXAN_5868 and MXAN_6400 and MXAN_2476 and MXAN_6396) or (MXAN_1814 and MXAN_2097). KEGG R04968; MetaNetX MNXR109257.
- R-3-hydroxypalmitoyl-acyl-carrierprotein- + NADP <-> 3-oxohexadecanoyl-acp + H+ + NADPH in the cytosol. (3R)-3-Hydroxypalmitoyl-[acyl-carrier-protein]:NADP+ oxidoreductase (EC 1.1.1.100, 2.3.1.85, 2.3.1.86), encoded by MXAN_4770 or MXAN_4770. KEGG R04543; MetaNetX MNXR94946.
- H+ + Malonyl-acyl-carrierprotein- + Octanoyl-ACP -> 3-oxodecanoyl-acp + ACP + CO2 in the cytosol. Octanoyl-[acyl-carrier protein]:malonyl-[acyl-carrier-protein] C-acyltransferase (decarboxylating) [c] (EC 2.3.1.180, 2.3.1.86, 2.3.1.41, 2.3.1.85, 2.3.1.179), encoded by (MXAN_7353 and MXAN_7242 and MXAN_0215) or (MXAN_6401 and MXAN_4768 and MXAN_6395 and MXAN_5868 and MXAN_6400 and MXAN_2476 and MXAN_6396) or (MXAN_1814 and MXAN_2097). KEGG R04960; MetaNetX MNXR109251.
- (R)-3-Hydroxydecanoyl-[acyl-carrier protein] + NADP <-> 3-oxodecanoyl-acp + H+ + NADPH in the cytosol. (3R)-3-Hydroxydecanoyl-[acyl-carrier-protein]:NADP+ oxidoreductase (EC 1.1.1.100, 2.3.1.85, 2.3.1.86), encoded by MXAN_4770 or MXAN_4770. KEGG R04534; MetaNetX MNXR94941.
- Decanoyl-ACP + NAD <-> (2E)-Decenoyl-[acp] + H+ + NADH in the cytosol. Decanoyl-[acyl-carrier protein]:malonyl-CoA C-acyltransferase(decarboxylating, oxoacyl- and enoyl-reducing) [c] (EC 2.3.1.86, 1.3.1.9), encoded by MXAN_6034. KEGG R04961; MetaNetX MNXR109252.
- (R)-3-Hydroxydecanoyl-[acyl-carrier protein] <-> (2E)-Decenoyl-[acp] + H2O in the cytosol. (3R)-3-Hydroxybutanoyl-[acyl-carrier-protein] hydro-lyase (EC 4.2.1.58, 2.3.1.86, 4.2.1.60, 2.3.1.85, 4.2.1.61), encoded by MXAN_6393 and MXAN_4725 and MXAN_6397. KEGG R04535; MetaNetX MNXR94876.
- ATP + CoA + H+ + hexadecenoate -> AMP + Hexadecenoyl-CoA + PPi in the cytosol. fatty-acid--CoA ligase (hexadecenoate), peroxisomal, encoded by MXAN_6374 and MXAN_3518 and MXAN_2536 and MXAN_1573 and MXAN_0225 and MXAN_7148 and MXAN_1528 and MXAN_0216 and MXAN_2959. MetaNetX MNXR136034.
- D-3-Hydroxyhexanoyl-[acp] <-> (2E)-Hexenoyl-[acp] + H2O in the cytosol. (3R)-3-Hydroxybutanoyl-[acyl-carrier-protein] hydro-lyase (EC 4.2.1.59, 4.2.1.58, 2.3.1.85, 2.3.1.86), encoded by MXAN_6393 and MXAN_4725 and MXAN_6397. KEGG R04954; MetaNetX MNXR94887, MNXR122848.
- Hexanoyl-ACP + NAD <-> (2E)-Hexenoyl-[acp] + H+ + NADH in the cytosol. Hexanoyl-[acyl-carrier protein]:malonyl-CoA C-acyltransferase(decarboxylating, oxoacyl- and enoyl-reducing) [c] (EC 2.3.1.86, 1.3.1.9), encoded by MXAN_6034. KEGG R04955; MetaNetX MNXR109246.
- Acetyl-CoA + ATP + H2CO3 -> ADP + H+ + Malonyl-CoA + Phosphate in the cytosol. Acetyl-CoA:carbon-dioxide ligase (ADP-forming) (EC 6.4.1.2), encoded by MXAN_1110 or (MXAN_1113 and MXAN_4039) or (MXAN_1113 and MXAN_2704). Rhea 11311, 11309; KEGG R00742; MetaNetX MNXR95219.
- hexadecanoyl-acp + NAD <-> H+ + NADH + (2E)-Hexadecenoyl-[acp] in the cytosol. Hexadecanoyl-[acyl-carrier protein]:malonyl-CoA C-acyltransferase(decarboxylating, oxoacyl- and enoyl-reducing) [c] (EC 2.3.1.86, 1.3.1.9), encoded by MXAN_6034. KEGG R04969; MetaNetX MNXR109258.
- R-3-hydroxypalmitoyl-acyl-carrierprotein- <-> H2O + (2E)-Hexadecenoyl-[acp] in the cytosol. (3R)-3-Hydroxypalmitoyl-[acyl-carrier-protein] hydro-lyase (EC 4.2.1.61, 2.3.1.85, 2.3.1.86), encoded by MXAN_6393 and MXAN_4725 and MXAN_6397. KEGG R04544; MetaNetX MNXR94881.

Genes: MXAN_6393, MXAN_4725, MXAN_6397, MXAN_7353, MXAN_7242, MXAN_0215, MXAN_6401, MXAN_4768, MXAN_6395, MXAN_5868, MXAN_6400, MXAN_2476, MXAN_6396, MXAN_1814, MXAN_2097, MXAN_5768, MXAN_5767, MXAN_4152, MXAN_6034, MXAN_4771, MXAN_4770, MXAN_3949, MXAN_3894, MXAN_6392, MXAN_4769, MXAN_6637, MXAN_6374, MXAN_3518, MXAN_2536, MXAN_1573, MXAN_0225, MXAN_7148, MXAN_1528, MXAN_0216, MXAN_2959, MXAN_1110, MXAN_1113, MXAN_4039, MXAN_2704, xx

Subsystem: Fatty acid biosynthesis